One subsystem of myb71 (jotech/gapseq), a genome-scale metabolic model of an organism or community that the file does not name: 33 reactions and 3 genes.

1. Butanoate:CoA ligase (AMP-forming), EC 6.2.1.2, 6.2.1.3
   ATP + CoA + Butyrate => PPi + H+ + AMP + Butyryl-CoA  (cytosol)
   Genes: MYb71_1_309 or MYb71_1_622 or MYb71_2_1248

2. Palmitate:CoA ligase (AMP-forming), EC 6.2.1.2, 6.2.1.3
   ATP + CoA + Palmitate => PPi + H+ + AMP + Palmitoyl-CoA  (cytosol)
   Genes: MYb71_1_309 or MYb71_1_622 or MYb71_2_1248

3. FACOAL140(ISO), EC 6.2.1.2, 6.2.1.3
   ATP + CoA + fa1 => PPi + AMP + fa1coa  (cytosol)
   Genes: MYb71_1_309 or MYb71_1_622 or MYb71_2_1248

4. FACOAL150(anteiso), EC 6.2.1.2, 6.2.1.3
   ATP + CoA + fa4 => PPi + AMP + fa4coa  (cytosol)
   Genes: MYb71_1_309 or MYb71_1_622 or MYb71_2_1248

5. FACOAL150(ISO), EC 6.2.1.2, 6.2.1.3
   ATP + CoA + fa3 => PPi + AMP + fa3coa  (cytosol)
   Genes: MYb71_1_309 or MYb71_1_622 or MYb71_2_1248

6. FACOAL160(ISO), EC 6.2.1.2, 6.2.1.3
   ATP + CoA + fa6 => PPi + AMP + fa6coa  (cytosol)
   Genes: MYb71_1_309 or MYb71_1_622 or MYb71_2_1248

7. FACOAL170(anteiso), EC 6.2.1.2, 6.2.1.3
   ATP + CoA + fa12 => PPi + AMP + fa12coa  (cytosol)
   Genes: MYb71_1_309 or MYb71_1_622 or MYb71_2_1248

8. FACOAL170(ISO), EC 6.2.1.2, 6.2.1.3
   ATP + CoA + fa11 => PPi + AMP + fa11coa  (cytosol)
   Genes: MYb71_1_309 or MYb71_1_622 or MYb71_2_1248

9. acyl-coenzyme A ligase, EC 6.2.1.2, 6.2.1.3
   ATP + CoA + Myristic acid => PPi + H+ + AMP + Myristoyl-CoA  (cytosol)
   Genes: MYb71_1_309 or MYb71_1_622 or MYb71_2_1248

10. fatty-acid-CoA ligase (decanoate transport via vectoral Co-A coupling), EC 6.2.1.2, 6.2.1.3
   ATP [cytosol] + CoA [cytosol] + H+ [extracellular space] + Decanoate [extracellular space] => PPi [cytosol] + 2 H+ [cytosol] + AMP [cytosol] + Decanoyl-CoA [cytosol]
   Genes: MYb71_1_309 or MYb71_1_622 or MYb71_2_1248

11. fatty-acid-CoA ligase (dodecanoate transport via vectoral Co-A coupling), EC 6.2.1.2, 6.2.1.3
   ATP [cytosol] + CoA [cytosol] + H+ [extracellular space] + ddca [extracellular space] => PPi [cytosol] + 2 H+ [cytosol] + AMP [cytosol] + Lauroyl-CoA [cytosol]
   Genes: MYb71_1_309 or MYb71_1_622 or MYb71_2_1248

12. fatty-acid-CoA ligase (tetradecanoate transport via vectoral Co-A coupling), EC 6.2.1.2, 6.2.1.3
   ATP [cytosol] + CoA [cytosol] + H+ [extracellular space] + Myristic acid [extracellular space] => PPi [cytosol] + 2 H+ [cytosol] + AMP [cytosol] + Myristoyl-CoA [cytosol]
   Genes: MYb71_1_309 or MYb71_1_622 or MYb71_2_1248

13. fatty-acid-CoA ligase (tetradecenoate transport via vectoral Co-A coupling), EC 6.2.1.2, 6.2.1.3
   ATP [cytosol] + CoA [cytosol] + H+ [extracellular space] + tetradecenoate [extracellular space] => PPi [cytosol] + H+ [cytosol] + AMP [cytosol] + Tetradecenoyl-CoA [cytosol]
   Genes: MYb71_1_309 or MYb71_1_622 or MYb71_2_1248

14. fatty-acid-CoA ligase (hexadecanoate transport via vectoral Co-A coupling), EC 6.2.1.2, 6.2.1.3
   ATP [cytosol] + CoA [cytosol] + H+ [extracellular space] + Palmitate [extracellular space] => PPi [cytosol] + 2 H+ [cytosol] + AMP [cytosol] + Palmitoyl-CoA [cytosol]
   Genes: MYb71_1_309 or MYb71_1_622 or MYb71_2_1248

15. fatty-acid-CoA ligase (hexadecenoate transport via vectoral Co-A coupling), EC 6.2.1.2, 6.2.1.3
   ATP [cytosol] + CoA [cytosol] + H+ [extracellular space] + hexadecenoate [extracellular space] => PPi [cytosol] + H+ [cytosol] + AMP [cytosol] + Hexadecenoyl-CoA [cytosol]
   Genes: MYb71_1_309 or MYb71_1_622 or MYb71_2_1248

16. fatty-acid-CoA ligase (octadecanoate transport via vectoral Co-A coupling), EC 6.2.1.2, 6.2.1.3
   ATP [cytosol] + CoA [cytosol] + H+ [extracellular space] + ocdca [extracellular space] => PPi [cytosol] + 2 H+ [cytosol] + AMP [cytosol] + strcoa [cytosol]
   Genes: MYb71_1_309 or MYb71_1_622 or MYb71_2_1248

17. fatty-acid-CoA ligase (octadecenoate transport via vectoral Co-A coupling), EC 6.2.1.2, 6.2.1.3
   ATP [cytosol] + CoA [cytosol] + H+ [extracellular space] + octadecenoate [extracellular space] => PPi [cytosol] + H+ [cytosol] + AMP [cytosol] + Octadecenoyl-CoA [cytosol]
   Genes: MYb71_1_309 or MYb71_1_622 or MYb71_2_1248

18. fatty-acid-CoA ligase (hexanoate transport via vectoral Co-A coupling), EC 6.2.1.2, 6.2.1.3
   ATP [cytosol] + CoA [cytosol] + H+ [extracellular space] + Hexanoate [extracellular space] => PPi [cytosol] + 2 H+ [cytosol] + AMP [cytosol] + Hexanoyl-CoA [cytosol]
   Genes: MYb71_1_309 or MYb71_1_622 or MYb71_2_1248

19. fatty-acid-CoA ligase (octanoate transport via vectoral Co-A coupling), EC 6.2.1.2, 6.2.1.3
   ATP [cytosol] + CoA [cytosol] + H+ [extracellular space] + octanoate [extracellular space] => PPi [cytosol] + 2 H+ [cytosol] + AMP [cytosol] + Octanoyl-CoA [cytosol]
   Genes: MYb71_1_309 or MYb71_1_622 or MYb71_2_1248

20. octanoyl-CoA ligase, EC 6.2.1.2, 6.2.1.3
   ATP + CoA + octanoate => PPi + H+ + AMP + Octanoyl-CoA  (cytosol)
   Genes: MYb71_1_309 or MYb71_1_622 or MYb71_2_1248

21. fatty-acid--CoA ligase (octadecynoate), EC 6.2.1.2, 6.2.1.3
   ATP + CoA + octadecynoate => PPi + AMP + Octadecynoyl-CoA  (cytosol)
   Genes: MYb71_1_309 or MYb71_1_622 or MYb71_2_1248

22. acyl-coenzyme A ligase, EC 6.2.1.2, 6.2.1.3
   ATP + CoA + ocdca => PPi + H+ + AMP + strcoa  (cytosol)
   Genes: MYb71_1_309 or MYb71_1_622 or MYb71_2_1248

23. acyl-coenzyme A ligase, EC 6.2.1.2, 6.2.1.3
   ATP + CoA + ddca => PPi + H+ + AMP + Lauroyl-CoA  (cytosol)
   Genes: MYb71_1_309 or MYb71_1_622 or MYb71_2_1248

24. fatty-acid--CoA ligase (decanoate), peroxisomal, EC 6.2.1.2, 6.2.1.3
   ATP + CoA + Decanoate => PPi + H+ + AMP + Decanoyl-CoA  (cytosol)
   Genes: MYb71_1_309 or MYb71_1_622 or MYb71_2_1248

25. fatty-acid--CoA ligase (Iso-C16:1), EC 6.2.1.2, 6.2.1.3
   ATP + CoA + Fatty acid (Iso-C16:1) <=> PPi + H+ + AMP + Iso-C16:1 CoA  (cytosol)
   Genes: MYb71_1_309 or MYb71_1_622 or MYb71_2_1248

26. fatty-acid--CoA ligase (anteiso-C17:1), EC 6.2.1.2, 6.2.1.3
   ATP + CoA + Fatty acid (Anteiso-C17:1) <=> PPi + H+ + AMP + Anteiso-C17:1 CoA  (cytosol)
   Genes: MYb71_1_309 or MYb71_1_622 or MYb71_2_1248

27. fatty-acid--CoA ligase (Iso-C17:1), EC 6.2.1.2, 6.2.1.3
   ATP + CoA + Fatty acid (Iso-C17:1) <=> PPi + H+ + AMP + Iso-C17:1 CoA  (cytosol)
   Genes: MYb71_1_309 or MYb71_1_622 or MYb71_2_1248

28. fatty-acid--CoA ligase (Iso-C14:0), EC 6.2.1.2, 6.2.1.3
   ATP + CoA + fa1 => PPi + AMP + Iso-C14:0 CoA  (cytosol)
   Genes: MYb71_1_309 or MYb71_1_622 or MYb71_2_1248

29. fatty-acid--CoA ligase (anteiso-C15:0), EC 6.2.1.2, 6.2.1.3
   ATP + CoA + fa4 => PPi + AMP + Anteiso-C15:0 CoA  (cytosol)
   Genes: MYb71_1_309 or MYb71_1_622 or MYb71_2_1248

30. fatty-acid--CoA ligase (Iso-C15:0), EC 6.2.1.2, 6.2.1.3
   ATP + CoA + fa3 => PPi + AMP + Iso-C15:0 CoA  (cytosol)
   Genes: MYb71_1_309 or MYb71_1_622 or MYb71_2_1248

31. fatty-acid--CoA ligase (Iso-C16:0), EC 6.2.1.2, 6.2.1.3
   ATP + CoA + fa6 => PPi + AMP + Iso-C16:0 CoA  (cytosol)
   Genes: MYb71_1_309 or MYb71_1_622 or MYb71_2_1248

32. fatty-acid--CoA ligase (Iso-C17:0), EC 6.2.1.2, 6.2.1.3
   ATP + CoA + fa11 => PPi + AMP + Iso-C17:0 CoA  (cytosol)
   Genes: MYb71_1_309 or MYb71_1_622 or MYb71_2_1248

33. acyl coa transferase (c18:1(c9)), EC 6.2.1.2, 6.2.1.3
   ATP + CoA + Oleate => PPi + H+ + AMP + cis-octadec-9-enoyl-coa  (cytosol)
   Genes: MYb71_1_309 or MYb71_1_622 or MYb71_2_1248

Genes: MYb71_1_309, MYb71_1_622, MYb71_2_1248

Subsystem: wax esters biosynthesis II